Metabolic pathways - Devosia neptuniae (part 3 of 7)
KEGG pathway dnp01100
Organism: Devosia neptuniae (Prokaryotes > Bacteria > Alphaproteobacteria > Devosia)
Derived from the reference map by orthology, which does not show that the pathway is active here.

beta-Oxidation (module M00087, partly present):
Step 22: trans-Hex-2-enoyl-CoA <=> (S)-Hydroxyhexanoyl-CoA. (S)-Hydroxyhexanoyl-CoA <=> trans-Hex-2-enoyl-CoA + H2O (R04749, EC 4.2.1.17). Catalysed by 3-hydroxyacyl-CoA dehydrogenase / enoyl-CoA hydratase / 3-hydroxybutyryl-CoA epimerase: N8A98_11745.
Step 23: (S)-Hydroxyhexanoyl-CoA <=> 3-Oxohexanoyl-CoA. (S)-Hydroxyhexanoyl-CoA + NAD+ <=> 3-Oxohexanoyl-CoA + NADH + H+ (R04748, EC 1.1.1.35). Catalysed by 3-hydroxyacyl-CoA dehydrogenase / enoyl-CoA hydratase / 3-hydroxybutyryl-CoA epimerase: N8A98_11745.
Step 24: 3-Oxohexanoyl-CoA <=> Butanoyl-CoA + Acetyl-CoA. Acetyl-CoA + Butanoyl-CoA <=> CoA + 3-Oxohexanoyl-CoA (R01177, EC 2.3.1.9). Catalysed by acetyl-CoA C-acetyltransferase: N8A98_11750.
Step 25: Butanoyl-CoA <=> Crotonoyl-CoA. Butanoyl-CoA + FAD <=> FADH2 + Crotonoyl-CoA (R01175, EC 1.3.99.-). Catalysed by acyl-CoA dehydrogenase: N8A98_11740.
Step 26: Crotonoyl-CoA <=> (S)-3-Hydroxybutanoyl-CoA. (S)-3-Hydroxybutanoyl-CoA <=> Crotonoyl-CoA + H2O (R03026, EC 4.2.1.17). Catalysed by 3-hydroxyacyl-CoA dehydrogenase / enoyl-CoA hydratase / 3-hydroxybutyryl-CoA epimerase: N8A98_11745.
Step 27: (S)-3-Hydroxybutanoyl-CoA <=> Acetoacetyl-CoA. (S)-3-Hydroxybutanoyl-CoA + NAD+ <=> Acetoacetyl-CoA + NADH + H+ (R01975, EC 1.1.1.35). Catalysed by 3-hydroxyacyl-CoA dehydrogenase / enoyl-CoA hydratase / 3-hydroxybutyryl-CoA epimerase: N8A98_11745.
Step 28: Acetoacetyl-CoA <=> Acetyl-CoA. 2 Acetyl-CoA <=> CoA + Acetoacetyl-CoA (R00238, EC 2.3.1.9). Catalysed by acetyl-CoA C-acetyltransferase: N8A98_11750.

Reductive pentose phosphate cycle (Calvin cycle) (module M00165, partly present):
Step 1: CO2 + D-Ribulose 1,5-bisphosphate <=> 3-Phospho-D-glycerate. Reaction R00024. No gene is listed for this step.
Step 2: 3-Phospho-D-glycerate <=> 3-Phospho-D-glyceroyl phosphate. Reaction R01512 (N8A98_12620), as in step 4 of module M00003.
Step 3: 3-Phospho-D-glyceroyl phosphate <=> D-Glyceraldehyde 3-phosphate. Reaction R01061 (gap), as in step 5 of module M00003.
Step 4: D-Glyceraldehyde 3-phosphate <=> Glycerone phosphate. Reaction R01015 (tpiA), as in step 6 of module M00003.
Step 5: D-Glyceraldehyde 3-phosphate + Glycerone phosphate <=> D-Fructose 1,6-bisphosphate. Reaction R01068 (N8A98_12605, fba), as in step 7 of module M00003.
Step 6: D-Fructose 1,6-bisphosphate <=> D-Fructose 6-phosphate. Reaction R00762 (N8A98_01220, N8A98_23010, glpX), as in step 8 of module M00003.
Step 7: D-Fructose 6-phosphate + D-Glyceraldehyde 3-phosphate <=> D-Erythrose 4-phosphate + D-Xylulose 5-phosphate. Reaction R01067 (N8A98_03825, N8A98_03830, tkt), as in step 8 of module M00004.
Step 8: D-Erythrose 4-phosphate + Glycerone phosphate <=> Sedoheptulose 1,7-bisphosphate. Sedoheptulose 1,7-bisphosphate <=> Glycerone phosphate + D-Erythrose 4-phosphate (R01829, EC 4.1.2.13). Catalysed by fructose-bisphosphate aldolase, class I: N8A98_12605; fructose-bisphosphate aldolase, class II: fba.
Step 9: From the product of step 7: D-Erythrose 4-phosphate + D-Fructose 6-phosphate <=> Sedoheptulose 7-phosphate + D-Glyceraldehyde 3-phosphate. Reaction R08575 (fsa), as in step 7 of module M00004.
Step 10: From the product of step 8: Sedoheptulose 1,7-bisphosphate <=> Sedoheptulose 7-phosphate. Sedoheptulose 1,7-bisphosphate + H2O <=> Sedoheptulose 7-phosphate + Orthophosphate (R01845, EC 3.1.3.11, 3.1.3.37). Catalysed by fructose-1,6-bisphosphatase II / sedoheptulose-1,7-bisphosphatase: glpX.
Step 11: Sedoheptulose 7-phosphate + D-Glyceraldehyde 3-phosphate <=> D-Ribose 5-phosphate + D-Xylulose 5-phosphate. Reaction R01641 (N8A98_03825, N8A98_03830, tkt), as in step 6 of module M00004.
Step 12: D-Ribose 5-phosphate <=> D-Ribulose 5-phosphate. Reaction R01056 (rpiA), as in step 5 of module M00004.
Step 13: From the product of step 11: D-Xylulose 5-phosphate <=> D-Ribulose 5-phosphate. Reaction R01529 (rpe, N8A98_17955), as in step 4 of module M00004.
Step 14: D-Ribulose 5-phosphate <=> D-Ribulose 1,5-bisphosphate. Reaction R01523. No gene is listed for this step.

Cobalamin biosynthesis, anaerobic, uroporphyrinogen III => sirohydrochlorin => cobyrinate a,c-diamide (module M00924, partly present):
Step 1: Uroporphyrinogen III <=> Precorrin 2. Reaction R03194 (cysG, cobA), as in step 1 of module M00925.
Step 2: Precorrin 2 <=> Sirohydrochlorin. Precorrin 2 + NAD+ <=> Sirohydrochlorin + NADH + H+ (R03947, EC 1.3.1.76). Catalysed by uroporphyrin-III C-methyltransferase / precorrin-2 dehydrogenase / sirohydrochlorin ferrochelatase: cysG.
Step 3: Sirohydrochlorin <=> Cobalt-sirohydrochlorin. Reaction R05807. No gene is listed for this step.
Step 4: Cobalt-sirohydrochlorin <=> Cobalt-factor III. Cobalt-sirohydrochlorin + S-Adenosyl-L-methionine <=> Cobalt-factor III + S-Adenosyl-L-homocysteine (R05808, EC 2.1.1.151). Catalysed by precorrin-2/cobalt-factor-2 C20-methyltransferase: N8A98_03000.
Step 5: Cobalt-factor III <=> Cobalt-precorrin 4. S-Adenosyl-L-methionine + Cobalt-factor III + Reduced acceptor <=> S-Adenosyl-L-homocysteine + Cobalt-precorrin 4 + Acceptor (R11580, EC 2.1.1.272). Catalysed by precorrin-3B C17-methyltransferase / cobalt-factor III methyltransferase: N8A98_03005, N8A98_04715.
Step 6: Cobalt-precorrin 4 <=> Cobalt-precorrin 5A. Cobalt-precorrin 4 + S-Adenosyl-L-methionine <=> Cobalt-precorrin 5A + S-Adenosyl-L-homocysteine (R05810, EC 2.1.1.271). Catalysed by precorrin-4/cobalt-precorrin-4 C11-methyltransferase: cobM.
Step 7: Cobalt-precorrin 5A <=> Cobalt-precorrin 5B. Reaction R07772. No gene is listed for this step.
Step 8: Cobalt-precorrin 5B <=> Cobalt-precorrin 6. Reaction R07773. No gene is listed for this step.
Step 9: Cobalt-precorrin 6 <=> Cobalt-dihydro-precorrin 6. Cobalt-precorrin 6 + NADH + H+ <=> Cobalt-dihydro-precorrin 6 + NAD+ (R05812, EC 1.3.1.106). Catalysed by precorrin-6A/cobalt-precorrin-6A reductase: N8A98_04710.
Step 10: Cobalt-dihydro-precorrin 6 <=> Cobalt-precorrin 7. Cobalt-dihydro-precorrin 6 + S-Adenosyl-L-methionine <=> Cobalt-precorrin 7 + S-Adenosyl-L-homocysteine + CO2 (R07774, EC 2.1.1.196). Catalysed by precorrin-6B C5,15-methyltransferase / cobalt-precorrin-6B C5,C15-methyltransferase: cbiE.
Step 11: Cobalt-precorrin 7 <=> Cobalt-precorrin 8. Cobalt-precorrin 7 + S-Adenosyl-L-methionine <=> Cobalt-precorrin 8 + S-Adenosyl-L-homocysteine (R07775, EC 2.1.1.289). Catalysed by precorrin-6B C5,15-methyltransferase / cobalt-precorrin-6B C5,C15-methyltransferase: cbiE.
Step 12: Cobalt-precorrin 8 <=> Cobyrinate (R05814, EC 5.4.99.60). Catalysed by precorrin-8X/cobalt-precorrin-8 methylmutase: N8A98_02995.
Step 13: Cobyrinate <=> Cob(II)yrinate a,c diamide. Cobyrinate + 2 L-Glutamine + 2 ATP + 2 H2O <=> Cob(II)yrinate a,c diamide + 2 L-Glutamate + 2 ADP + 2 Orthophosphate (R05815, EC 6.3.5.11). Catalysed by cobyrinic acid a,c-diamide synthase: N8A98_04700.

Histidine biosynthesis, PRPP => histidine (module M00026, partly present):
Step 1: 5-Phospho-alpha-D-ribose 1-diphosphate <=> 1-(5-Phospho-D-ribosyl)-ATP. 1-(5-Phospho-D-ribosyl)-ATP + Diphosphate <=> ATP + 5-Phospho-alpha-D-ribose 1-diphosphate (R01071, EC 2.4.2.17). Catalysed by ATP phosphoribosyltransferase: hisG (N8A98_04900); ATP phosphoribosyltransferase regulatory subunit: N8A98_04905.
Step 2: 1-(5-Phospho-D-ribosyl)-ATP <=> Phosphoribosyl-AMP. 1-(5-Phospho-D-ribosyl)-ATP + H2O <=> Phosphoribosyl-AMP + Diphosphate (R04035, EC 3.6.1.31). Catalysed by phosphoribosyl-ATP pyrophosphohydrolase: N8A98_09410.
Step 3: Phosphoribosyl-AMP <=> 5-(5-Phospho-D-ribosylaminoformimino)-1-(5-phosphoribosyl)-imidazole-4-carboxamide. Phosphoribosyl-AMP + H2O <=> 5-(5-Phospho-D-ribosylaminoformimino)-1-(5-phosphoribosyl)-imidazole-4-carboxamide (R04037, EC 3.5.4.19). Catalysed by phosphoribosyl-AMP cyclohydrolase: hisI (N8A98_17445).
Step 4: 5-(5-Phospho-D-ribosylaminoformimino)-1-(5-phosphoribosyl)-imidazole-4-carboxamide <=> N-(5'-Phospho-D-1'-ribulosylformimino)-5-amino-1-(5''-phospho-D-ribosyl)-4-imidazolecarboxamide (R04640, EC 5.3.1.16). Catalysed by phosphoribosylformimino-5-aminoimidazole carboxamide ribotide isomerase: hisA (N8A98_09425).
Step 5: N-(5'-Phospho-D-1'-ribulosylformimino)-5-amino-1-(5''-phospho-D-ribosyl)-4-imidazolecarboxamide <=> D-erythro-1-(Imidazol-4-yl)glycerol 3-phosphate. N-(5'-Phospho-D-1'-ribulosylformimino)-5-amino-1-(5''-phospho-D-ribosyl)-4-imidazolecarboxamide + L-Glutamine <=> D-erythro-1-(Imidazol-4-yl)glycerol 3-phosphate + 1-(5'-Phosphoribosyl)-5-amino-4-imidazolecarboxamide + L-Glutamate (R04558, EC 4.3.2.10). Catalysed by imidazole glycerol-phosphate synthase subunit HisF: hisF (N8A98_09415); imidazole glycerol-phosphate synthase subunit HisH: hisH (N8A98_09430).
Step 6: D-erythro-1-(Imidazol-4-yl)glycerol 3-phosphate <=> 3-(Imidazol-4-yl)-2-oxopropyl phosphate. D-erythro-1-(Imidazol-4-yl)glycerol 3-phosphate <=> 3-(Imidazol-4-yl)-2-oxopropyl phosphate + H2O (R03457, EC 4.2.1.19). Catalysed by imidazoleglycerol-phosphate dehydratase: hisB (N8A98_09440).
Step 7: 3-(Imidazol-4-yl)-2-oxopropyl phosphate <=> L-Histidinol phosphate. L-Histidinol phosphate + 2-Oxoglutarate <=> 3-(Imidazol-4-yl)-2-oxopropyl phosphate + L-Glutamate (R03243, EC 2.6.1.9). Catalysed by histidinol-phosphate aminotransferase: hisC (N8A98_10865), N8A98_16505.
Step 8: L-Histidinol phosphate <=> L-Histidinol. Reaction R03013. No gene is listed for this step.
Step 9: L-Histidinol <=> L-Histidinal. L-Histidinol + NAD+ <=> L-Histidinal + NADH + H+ (R03012, EC 1.1.1.23). Catalysed by histidinol dehydrogenase: hisD (N8A98_05270).
Step 10: L-Histidinal <=> L-Histidine. L-Histidinal + H2O + NAD+ <=> L-Histidine + NADH + H+ (R01163, EC 1.1.1.23). Catalysed by histidinol dehydrogenase: hisD.

Heme biosynthesis, plants and bacteria, glutamate => heme (module M00121, partly present):
Step 1: L-Glutamate <=> L-Glutamyl-tRNA(Glu). tRNA(Glu) + L-Glutamate + ATP <=> L-Glutamyl-tRNA(Glu) + Diphosphate + AMP (R05578, EC 6.1.1.17). Catalysed by glutamyl-tRNA synthetase: gltX (N8A98_20320), gltX (N8A98_23125).
Step 2: L-Glutamyl-tRNA(Glu) <=> (S)-4-Amino-5-oxopentanoate. Reaction R04109. No gene is listed for this step.
Step 3: (S)-4-Amino-5-oxopentanoate <=> 5-Aminolevulinate. 5-Aminolevulinate <=> (S)-4-Amino-5-oxopentanoate (R02272, EC 5.4.3.8). Catalysed by glutamate-1-semialdehyde 2,1-aminomutase: N8A98_10360.
Step 4: 5-Aminolevulinate <=> Porphobilinogen. 2 5-Aminolevulinate <=> Porphobilinogen + 2 H2O (R00036, EC 4.2.1.24). Catalysed by porphobilinogen synthase: hemB (N8A98_21755).
Step 5: Porphobilinogen <=> Hydroxymethylbilane. 4 Porphobilinogen + H2O <=> Hydroxymethylbilane + 4 Ammonia (R00084, EC 2.5.1.61). Catalysed by hydroxymethylbilane synthase: hemC (N8A98_09885).
Step 6: Hydroxymethylbilane <=> Uroporphyrinogen III. Hydroxymethylbilane <=> Uroporphyrinogen III + H2O (R03165, EC 4.2.1.75). Catalysed by uroporphyrinogen-III synthase: N8A98_09880.
Step 7: Uroporphyrinogen III <=> Coproporphyrinogen III. Uroporphyrinogen III <=> Coproporphyrinogen III + 4 CO2 (R03197, EC 4.1.1.37). Catalysed by uroporphyrinogen decarboxylase: hemE (N8A98_09505).
Step 8: Coproporphyrinogen III <=> Protoporphyrinogen IX. Coproporphyrinogen III + Oxygen <=> Protoporphyrinogen IX + 2 CO2 + 2 H2O (R03220, EC 1.3.3.3). Catalysed by coproporphyrinogen III oxidase: hemF (N8A98_14545).
Step 9: Protoporphyrinogen IX <=> Protoporphyrin. Protoporphyrinogen IX + 3 Acceptor <=> Protoporphyrin + 3 Reduced acceptor (R12605, EC 1.3.99.-). Catalysed by protoporphyrinogen IX oxidase: N8A98_07430, hemJ (N8A98_09510).
Step 10: Protoporphyrin <=> Heme. Protoporphyrin + Fe2+ <=> Heme + 2 H+ (R00310, EC 4.98.1.1). Catalysed by protoporphyrin/coproporphyrin ferrochelatase: hemH (N8A98_15050).

Cobalamin biosynthesis, cobyrinate a,c-diamide => cobalamin (module M00122, partly present):
Step 1: Cob(II)yrinate a,c diamide <=> Adenosyl cobyrinate a,c diamide. 2 ATP + 2 Cob(II)yrinate a,c diamide + [Reduced NADPH---hemoprotein reductase] <=> 2 Triphosphate + 2 Adenosyl cobyrinate a,c diamide + [Oxidized NADPH---hemoprotein reductase] (R12184, EC 2.5.1.17). Catalysed by cob(I)alamin adenosyltransferase: N8A98_10960; cob(I)alamin adenosyltransferase: cobO (N8A98_04730).
Step 2: Adenosyl cobyrinate a,c diamide <=> Adenosyl cobyrinate hexaamide. Adenosyl cobyrinate a,c diamide + 4 L-Glutamine + 4 ATP + 4 H2O <=> Adenosyl cobyrinate hexaamide + 4 L-Glutamate + 4 Orthophosphate + 4 ADP (R05225, EC 6.3.5.10). Catalysed by adenosylcobyric acid synthase: N8A98_04690.
Step 3: Adenosyl cobyrinate hexaamide <=> Adenosyl cobinamide. ATP + Adenosyl cobyrinate hexaamide + (R)-1-Aminopropan-2-ol <=> ADP + Orthophosphate + Adenosyl cobinamide (R07302, EC 6.3.1.10). Catalysed by adenosylcobinamide-phosphate synthase: cbiB (N8A98_04685).
Step 4: Adenosyl cobinamide <=> Adenosyl cobinamide phosphate. Adenosyl cobinamide + ATP <=> Adenosyl cobinamide phosphate + ADP (R05221, EC 2.7.1.156). Catalysed by adenosylcobinamide kinase / adenosylcobinamide-phosphate guanylyltransferase: cobU (N8A98_04680). Alternatively: Adenosyl cobinamide + GTP <=> Adenosyl cobinamide phosphate + GDP (R06558, EC 2.7.1.156). Catalysed by adenosylcobinamide kinase / adenosylcobinamide-phosphate guanylyltransferase: cobU.
* Alternative to steps 3-4: Adenosyl cobyrinate hexaamide <=> Adenosyl cobinamide phosphate. Adenosyl cobyrinate hexaamide + D-1-Aminopropan-2-ol O-phosphate + ATP <=> Adenosyl cobinamide phosphate + ADP + Orthophosphate (R06529, EC 6.3.1.10). Catalysed by adenosylcobinamide-phosphate synthase: cbiB.
Step 5: Adenosyl cobinamide phosphate <=> Adenosine-GDP-cobinamide. Adenosyl cobinamide phosphate + GTP <=> Adenosine-GDP-cobinamide + Diphosphate (R05222, EC 2.7.7.62). Catalysed by adenosylcobinamide kinase / adenosylcobinamide-phosphate guanylyltransferase: cobU.
Step 6: New starting compound: Dimethylbenzimidazole <=> N1-(5-Phospho-alpha-D-ribosyl)-5,6-dimethylbenzimidazole. Nicotinate D-ribonucleotide + Dimethylbenzimidazole <=> Nicotinate + N1-(5-Phospho-alpha-D-ribosyl)-5,6-dimethylbenzimidazole + H+ (R04148, EC 2.4.2.21). Catalysed by nicotinate-nucleotide--dimethylbenzimidazole phosphoribosyltransferase: cobT (N8A98_23190).
Step 7: N1-(5-Phospho-alpha-D-ribosyl)-5,6-dimethylbenzimidazole <=> alpha-Ribazole. Reaction R04594. No gene is listed for this step.
Step 8: Adenosine-GDP-cobinamide + alpha-Ribazole <=> Cobamide coenzyme. Cobamide coenzyme + GMP <=> Adenosine-GDP-cobinamide + alpha-Ribazole (R05223, EC 2.7.8.26). Catalysed by adenosylcobinamide-GDP ribazoletransferase: N8A98_23195.

Deoxyribonucleotide biosynthesis, ADP/GDP/CDP/UDP => dATP/dGTP/dCTP/dUTP (module M00053, partly present):
Step 1: ADP <=> dADP. dADP + Thioredoxin disulfide + H2O <=> Thioredoxin + ADP (R02017, EC 1.17.4.1). Catalysed by ribonucleoside-diphosphate reductase alpha chain: N8A98_18840.
Step 2: dADP <=> dATP. ATP + dADP <=> ADP + dATP (R01137, EC 2.7.4.6). Catalysed by nucleoside-diphosphate kinase: ndk.
Step 3: New starting compound: GDP <=> dGDP. dGDP + Thioredoxin disulfide + H2O <=> GDP + Thioredoxin (R02019, EC 1.17.4.1). Catalysed by ribonucleoside-diphosphate reductase alpha chain: N8A98_18840.
Step 4: dGDP <=> dGTP. ATP + dGDP <=> ADP + dGTP (R01857, EC 2.7.4.6). Catalysed by nucleoside-diphosphate kinase: ndk.
Step 5: New starting compound: CDP <=> dCDP. dCDP + Thioredoxin disulfide + H2O <=> Thioredoxin + CDP (R02024, EC 1.17.4.1). Catalysed by ribonucleoside-diphosphate reductase alpha chain: N8A98_18840.
Step 6: dCDP <=> dCTP. ATP + dCDP <=> ADP + dCTP (R02326, EC 2.7.4.6). Catalysed by nucleoside-diphosphate kinase: ndk.
Step 7: New starting compound: UDP <=> dUDP. dUDP + Thioredoxin disulfide + H2O <=> Thioredoxin + UDP (R02018, EC 1.17.4.1). Catalysed by ribonucleoside-diphosphate reductase alpha chain: N8A98_18840.
Step 8: dUDP <=> dUTP. ATP + dUDP <=> ADP + dUTP (R02331, EC 2.7.4.6). Catalysed by nucleoside-diphosphate kinase: ndk.

Tetrahydrofolate biosynthesis, GTP => THF (module M00126, partly present):
Step 1: GTP <=> Formamidopyrimidine nucleoside triphosphate. GTP + H2O <=> Formamidopyrimidine nucleoside triphosphate (R00428, EC 3.5.4.16). Catalysed by GTP cyclohydrolase IA: folE (N8A98_17455).
Step 2: Formamidopyrimidine nucleoside triphosphate <=> 2,5-Diaminopyrimidine nucleoside triphosphate. Formamidopyrimidine nucleoside triphosphate + H2O <=> 2,5-Diaminopyrimidine nucleoside triphosphate + Formate (R05046, EC 3.5.4.16). Catalysed by GTP cyclohydrolase IA: folE.
Step 3: 2,5-Diaminopyrimidine nucleoside triphosphate <=> 2,5-Diamino-6-(5'-triphosphoryl-3',4'-trihydroxy-2'-oxopentyl)-amino-4-oxopyrimidine (R05048, EC 3.5.4.16). Catalysed by GTP cyclohydrolase IA: folE.
Step 4: 2,5-Diamino-6-(5'-triphosphoryl-3',4'-trihydroxy-2'-oxopentyl)-amino-4-oxopyrimidine <=> 7,8-Dihydroneopterin 3'-triphosphate. 7,8-Dihydroneopterin 3'-triphosphate + H2O <=> 2,5-Diamino-6-(5'-triphosphoryl-3',4'-trihydroxy-2'-oxopentyl)-amino-4-oxopyrimidine (R04639, EC 3.5.4.16). Catalysed by GTP cyclohydrolase IA: folE.
Step 5: 7,8-Dihydroneopterin 3'-triphosphate <=> Dihydroneopterin phosphate. Reaction R04638. No gene is listed for this step.
Step 6: Dihydroneopterin phosphate <=> 7,8-Dihydroneopterin. Reaction R04621. No gene is listed for this step.
Step 7: 7,8-Dihydroneopterin <=> 6-(Hydroxymethyl)-7,8-dihydropterin. Reaction R03504. No gene is listed for this step.
Step 8: 6-(Hydroxymethyl)-7,8-dihydropterin <=> 6-Hydroxymethyl-7,8-dihydropterin diphosphate. Reaction R03503. No gene is listed for this step.
Step 9: From the product of step 7: 6-(Hydroxymethyl)-7,8-dihydropterin <=> Dihydropteroate. Reaction R03066. No gene is listed for this step.
Step 10: From the product of step 8: 6-Hydroxymethyl-7,8-dihydropterin diphosphate <=> Dihydropteroate. Reaction R03067. No gene is listed for this step.
Step 11: Dihydropteroate <=> Dihydrofolate. ATP + Dihydropteroate + L-Glutamate <=> ADP + Orthophosphate + Dihydrofolate (R02237, EC 6.3.2.12, 6.3.2.17). Catalysed by dihydrofolate synthase / folylpolyglutamate synthase: N8A98_09005.
Step 12: Dihydrofolate <=> Tetrahydrofolate. Tetrahydrofolate + NAD+ <=> Dihydrofolate + NADH + H+ (R00936, EC 1.5.1.3). Catalysed by dihydrofolate reductase: N8A98_16180. Alternatively: Tetrahydrofolate + NADP+ <=> Dihydrofolate + NADPH + H+ (R00939, EC 1.5.1.3). Catalysed by dihydrofolate reductase: N8A98_16180.

Methionine biosynthesis, aspartate => homoserine => methionine (module M00017, partly present):
Step 1: L-Aspartate <=> 4-Phospho-L-aspartate. Reaction R00480 (N8A98_11210), as in step 1 of module M00016.
Step 2: 4-Phospho-L-aspartate <=> L-Aspartate 4-semialdehyde. Reaction R02291 (N8A98_10045), as in step 2 of module M00016.
Step 3: L-Aspartate 4-semialdehyde <=> L-Homoserine. L-Homoserine + NAD+ <=> L-Aspartate 4-semialdehyde + NADH + H+ (R01773, EC 1.1.1.3). Catalysed by homoserine dehydrogenase: N8A98_21425. Alternatively: L-Homoserine + NADP+ <=> L-Aspartate 4-semialdehyde + NADPH + H+ (R01775, EC 1.1.1.3). Catalysed by homoserine dehydrogenase: N8A98_21425.
Step 4: L-Homoserine <=> O-Succinyl-L-homoserine. Succinyl-CoA + L-Homoserine <=> CoA + O-Succinyl-L-homoserine (R01777, EC 2.3.1.46). Catalysed by homoserine O-succinyltransferase/O-acetyltransferase: metA (N8A98_16665).
Step 5: O-Succinyl-L-homoserine <=> L-Cystathionine. Reaction R03260. No gene is listed for this step.
Step 6: From the product of step 3: L-Homoserine <=> O-Phospho-L-homoserine. Reaction R01771. No gene is listed for this step.
Step 7: O-Phospho-L-homoserine <=> L-Cystathionine. Reaction R13363. No gene is listed for this step.
Step 8: L-Cystathionine <=> L-Homocysteine. L-Cystathionine + H2O <=> L-Homocysteine + Ammonia + Pyruvate (R01286, EC 4.4.1.13). Catalysed by cysteine-S-conjugate beta-lyase: metC (N8A98_21055).
Step 9: L-Homocysteine <=> L-Methionine. 5-Methyltetrahydrofolate + L-Homocysteine <=> Tetrahydrofolate + L-Methionine (R00946, EC 2.1.1.13). Catalysed by 5-methyltetrahydrofolate--homocysteine methyltransferase: metH (N8A98_19060).

C5 isoprenoid biosynthesis, non-mevalonate pathway (module M00096, partly present):
Step 1: D-Glyceraldehyde 3-phosphate + Pyruvate <=> 1-Deoxy-D-xylulose 5-phosphate. Pyruvate + D-Glyceraldehyde 3-phosphate <=> 1-Deoxy-D-xylulose 5-phosphate + CO2 (R05636, EC 2.2.1.7). Catalysed by 1-deoxy-D-xylulose-5-phosphate synthase: dxs (N8A98_11890).
Step 2: 1-Deoxy-D-xylulose 5-phosphate <=> 2-C-Methyl-D-erythritol 4-phosphate. Reaction R05688. No gene is listed for this step.
Step 3: 2-C-Methyl-D-erythritol 4-phosphate <=> 4-(Cytidine 5'-diphospho)-2-C-methyl-D-erythritol. 2-C-Methyl-D-erythritol 4-phosphate + CTP <=> 4-(Cytidine 5'-diphospho)-2-C-methyl-D-erythritol + Diphosphate (R05633, EC 2.7.7.60). Catalysed by 2-C-methyl-D-erythritol 4-phosphate cytidylyltransferase / 2-C-methyl-D-erythritol 2,4-cyclodiphosphate synthase: N8A98_19180.
Step 4: 4-(Cytidine 5'-diphospho)-2-C-methyl-D-erythritol <=> 2-Phospho-4-(cytidine 5'-diphospho)-2-C-methyl-D-erythritol. 4-(Cytidine 5'-diphospho)-2-C-methyl-D-erythritol + ATP <=> 2-Phospho-4-(cytidine 5'-diphospho)-2-C-methyl-D-erythritol + ADP (R05634, EC 2.7.1.148). Catalysed by 4-diphosphocytidyl-2-C-methyl-D-erythritol kinase: N8A98_04295.
Step 5: 2-Phospho-4-(cytidine 5'-diphospho)-2-C-methyl-D-erythritol <=> 2-C-Methyl-D-erythritol 2,4-cyclodiphosphate. 2-Phospho-4-(cytidine 5'-diphospho)-2-C-methyl-D-erythritol <=> 2-C-Methyl-D-erythritol 2,4-cyclodiphosphate + CMP (R05637, EC 4.6.1.12). Catalysed by 2-C-methyl-D-erythritol 4-phosphate cytidylyltransferase / 2-C-methyl-D-erythritol 2,4-cyclodiphosphate synthase: N8A98_19180.
Step 6: 2-C-Methyl-D-erythritol 2,4-cyclodiphosphate <=> 1-Hydroxy-2-methyl-2-butenyl 4-diphosphate. 2-C-Methyl-D-erythritol 2,4-cyclodiphosphate + 2 Reduced ferredoxin <=> 1-Hydroxy-2-methyl-2-butenyl 4-diphosphate + H2O + 2 Oxidized ferredoxin (R08689, EC 1.17.7.1). Catalysed by (E)-4-hydroxy-3-methylbut-2-enyl-diphosphate synthase: ispG (N8A98_10815). Alternatively: 1-Hydroxy-2-methyl-2-butenyl 4-diphosphate + H2O + Oxidized flavodoxin <=> 2-C-Methyl-D-erythritol 2,4-cyclodiphosphate + Reduced flavodoxin (R10859, EC 1.17.7.3). Catalysed by (E)-4-hydroxy-3-methylbut-2-enyl-diphosphate synthase: ispG.
Step 7: 1-Hydroxy-2-methyl-2-butenyl 4-diphosphate <=> Isopentenyl diphosphate. 1-Hydroxy-2-methyl-2-butenyl 4-diphosphate + 2 Reduced ferredoxin + 2 H+ <=> Isopentenyl diphosphate + 2 Oxidized ferredoxin + H2O (R05884, EC 1.17.7.4). Catalysed by 4-hydroxy-3-methylbut-2-en-1-yl diphosphate reductase: ispH (N8A98_04225).
Step 8: Isopentenyl diphosphate <=> Dimethylallyl diphosphate. Reaction R01123. No gene is listed for this step.

Pimeloyl-ACP biosynthesis, BioC-BioH pathway, malonyl-ACP => pimeloyl-ACP (module M00572, partly present):
Step 1: Malonyl-[acyl-carrier protein] <=> Malonyl-[acp] methyl ester. Reaction R09543. No gene is listed for this step.
Step 2: Malonyl-[acp] methyl ester <=> 3-Ketoglutaryl-[acp] methyl ester. Malonyl-[acp] methyl ester + Malonyl-[acyl-carrier protein] <=> 3-Ketoglutaryl-[acp] methyl ester + CO2 + Acyl-carrier protein (R10115, EC 2.3.1.179, 2.3.1.41). Catalysed by 3-oxoacyl-[acyl-carrier-protein] synthase I: fabB; 3-oxoacyl-[acyl-carrier-protein] synthase II: fabF.
Step 3: 3-Ketoglutaryl-[acp] methyl ester <=> 3-Hydroxyglutaryl-[acp] methyl ester. 3-Ketoglutaryl-[acp] methyl ester + NADPH + H+ <=> 3-Hydroxyglutaryl-[acp] methyl ester + NADP+ (R10116, EC 1.1.1.100). Catalysed by 3-oxoacyl-[acyl-carrier protein] reductase: N8A98_00835, N8A98_01585, N8A98_03305, N8A98_14775, fabG.
Step 4: 3-Hydroxyglutaryl-[acp] methyl ester <=> Enoylglutaryl-[acp] methyl ester. 3-Hydroxyglutaryl-[acp] methyl ester <=> Enoylglutaryl-[acp] methyl ester + H2O (R10117, EC 4.2.1.59). Catalysed by 3-hydroxyacyl-[acyl-carrier-protein] dehydratase: fabZ.
Step 5: Enoylglutaryl-[acp] methyl ester <=> Glutaryl-[acp] methyl ester. Reaction R10118. No gene is listed for this step.
Step 6: Glutaryl-[acp] methyl ester <=> 3-Ketopimeloyl-[acp] methyl ester. Glutaryl-[acp] methyl ester + Malonyl-[acyl-carrier protein] <=> 3-Ketopimeloyl-[acp] methyl ester + CO2 + Acyl-carrier protein (R10119, EC 2.3.1.179, 2.3.1.41). Catalysed by 3-oxoacyl-[acyl-carrier-protein] synthase I: fabB; 3-oxoacyl-[acyl-carrier-protein] synthase II: fabF.
Step 7: 3-Ketopimeloyl-[acp] methyl ester <=> 3-Hydroxypimeloyl-[acp] methyl ester. 3-Ketopimeloyl-[acp] methyl ester + NADPH + H+ <=> 3-Hydroxypimeloyl-[acp] methyl ester + NADP+ (R10120, EC 1.1.1.100). Catalysed by 3-oxoacyl-[acyl-carrier protein] reductase: N8A98_00835, N8A98_01585, N8A98_03305, N8A98_14775, fabG.
Step 8: 3-Hydroxypimeloyl-[acp] methyl ester <=> Enoylpimeloyl-[acp] methyl ester. 3-Hydroxypimeloyl-[acp] methyl ester <=> Enoylpimeloyl-[acp] methyl ester + H2O (R10121, EC 4.2.1.59). Catalysed by 3-hydroxyacyl-[acyl-carrier-protein] dehydratase: fabZ.
Step 9: Enoylpimeloyl-[acp] methyl ester <=> Pimeloyl-[acyl-carrier protein] methyl ester. Reaction R10122. No gene is listed for this step.
Step 10: Pimeloyl-[acyl-carrier protein] methyl ester <=> Pimeloyl-[acyl-carrier protein]. Reaction R09725. No gene is listed for this step.

Pyrimidine deoxyribonucleotide biosynthesis, UDP => dTTP (module M00938, partly present):
Step 1: UDP <=> dUDP. Reaction R02018 (N8A98_18840), as in step 7 of module M00053.
Step 2: dUDP <=> dUTP. Reaction R02331 (ndk), as in step 8 of module M00053.
Step 3: dUTP <=> dUMP. dUTP + H2O <=> dUMP + Diphosphate (R02100, EC 3.6.1.23). Catalysed by dUTP diphosphatase: dut (N8A98_08490).
Step 4: dUMP <=> dTMP. dUMP + 5,10-Methylenetetrahydrofolate <=> Dihydrofolate + dTMP (R02101, EC 2.1.1.45). Catalysed by thymidylate synthase: N8A98_16165.
Step 5: dTMP <=> dTDP. ATP + dTMP <=> ADP + dTDP (R02094, EC 2.7.4.9). Catalysed by dTMP kinase: tmk (N8A98_19075).
Step 6: dTDP <=> dTTP. ATP + dTDP <=> ADP + dTTP (R02093, EC 2.7.4.6). Catalysed by nucleoside-diphosphate kinase: ndk.

Ubiquinone biosynthesis, prokaryotes, chorismate (+ polyprenyl-PP) => ubiquinol (module M00117, partly present):
Step 1: Chorismate <=> 4-Hydroxybenzoate. Reaction R01302. No gene is listed for this step.
Step 2: 4-Hydroxybenzoate + all-trans-Polyprenyl diphosphate <=> 4-Hydroxy-3-polyprenylbenzoate. all-trans-Polyprenyl diphosphate + 4-Hydroxybenzoate <=> 4-Hydroxy-3-polyprenylbenzoate + Diphosphate (R05000, EC 2.5.1.39). Catalysed by 4-hydroxybenzoate polyprenyltransferase: ubiA (N8A98_04600).
Step 3: 4-Hydroxy-3-polyprenylbenzoate <=> 2-Polyprenylphenol. Reaction R04985. No gene is listed for this step.
Step 4: 2-Polyprenylphenol <=> 2-Polyprenyl-6-hydroxyphenol. Reaction R08768. No gene is listed for this step.
Step 5: 2-Polyprenyl-6-hydroxyphenol <=> 2-Polyprenyl-6-methoxyphenol. 2-Polyprenyl-6-hydroxyphenol + S-Adenosyl-L-methionine <=> 2-Polyprenyl-6-methoxyphenol + S-Adenosyl-L-homocysteine (R08769, EC 2.1.1.222). Catalysed by 2-polyprenyl-6-hydroxyphenyl methylase / 3-demethylubiquinone-9 3-methyltransferase: ubiG (N8A98_11195).
Step 6: 2-Polyprenyl-6-methoxyphenol <=> 2-Methoxy-6-all-trans-polyprenyl-1,4-benzoquinol. 2-Polyprenyl-6-methoxyphenol + Oxygen <=> 2-Methoxy-6-all-trans-polyprenyl-1,4-benzoquinol + H2O (R12658, EC 1.14.13.-). Catalysed by 2-octaprenyl-6-methoxyphenol hydroxylase: N8A98_08365, N8A98_20590.
Step 7: 2-Methoxy-6-all-trans-polyprenyl-1,4-benzoquinol <=> 5-Methoxy-2-methyl-3-(all-trans-polyprenyl)benzene-1,4-diol. S-Adenosyl-L-methionine + 2-Methoxy-6-all-trans-polyprenyl-1,4-benzoquinol <=> S-Adenosyl-L-homocysteine + 5-Methoxy-2-methyl-3-(all-trans-polyprenyl)benzene-1,4-diol (R09737, EC 2.1.1.201). Catalysed by demethylmenaquinone methyltransferase / 2-methoxy-6-polyprenyl-1,4-benzoquinol methylase: ubiE (N8A98_08475).
Step 8: 5-Methoxy-2-methyl-3-(all-trans-polyprenyl)benzene-1,4-diol <=> 3-Demethylubiquinol. Reaction R12067. No gene is listed for this step.
Step 9: 3-Demethylubiquinol <=> Ubiquinol. S-Adenosyl-L-methionine + 3-Demethylubiquinol <=> S-Adenosyl-L-homocysteine + Ubiquinol (R12657, EC 2.1.1.64). Catalysed by 2-polyprenyl-6-hydroxyphenyl methylase / 3-demethylubiquinone-9 3-methyltransferase: ubiG.

Pyridoxal phosphate biosynthesis, erythrose-4P => pyridoxal-P (module M00124, partly present):
Step 1: D-Erythrose 4-phosphate <=> 4-Phospho-D-erythronate. Reaction R01825. No gene is listed for this step.
Step 2: 4-Phospho-D-erythronate <=> 2-Oxo-3-hydroxy-4-phosphobutanoate. Reaction R04210. No gene is listed for this step.
Step 3: 2-Oxo-3-hydroxy-4-phosphobutanoate <=> O-Phospho-4-hydroxy-L-threonine. O-Phospho-4-hydroxy-L-threonine + 2-Oxoglutarate <=> 2-Oxo-3-hydroxy-4-phosphobutanoate + L-Glutamate (R05085, EC 2.6.1.52). Catalysed by phosphoserine aminotransferase: N8A98_13095.
Step 4: O-Phospho-4-hydroxy-L-threonine <=> 2-Amino-3-oxo-4-phosphonooxybutyrate. O-Phospho-4-hydroxy-L-threonine + NAD+ <=> 2-Amino-3-oxo-4-phosphonooxybutyrate + NADH + H+ (R05681, EC 1.1.1.262). Catalysed by 4-hydroxythreonine-4-phosphate dehydrogenase: pdxA (N8A98_22015).
Step 5: 2-Amino-3-oxo-4-phosphonooxybutyrate <=> 3-Amino-2-oxopropyl phosphate. 2-Amino-3-oxo-4-phosphonooxybutyrate <=> 3-Amino-2-oxopropyl phosphate + CO2 (R07406, EC 1.1.1.262). Catalysed by 4-hydroxythreonine-4-phosphate dehydrogenase: pdxA.
Step 6: 3-Amino-2-oxopropyl phosphate <=> Pyridoxine phosphate. 3-Amino-2-oxopropyl phosphate + 1-Deoxy-D-xylulose 5-phosphate <=> Pyridoxine phosphate + Orthophosphate + 2 H2O (R05838, EC 2.6.99.2). Catalysed by pyridoxine 5-phosphate synthase: N8A98_16255.
Step 7: Pyridoxine phosphate <=> Pyridoxal phosphate. Pyridoxine phosphate + Oxygen <=> Hydrogen peroxide + Pyridoxal phosphate (R00278, EC 1.4.3.5). Catalysed by pyridoxamine 5'-phosphate oxidase: pdxH (N8A98_04090).

Trehalose biosynthesis, D-glucose-1P => trehalose (module M00565, partly present):
Step 1: D-Glucose 1-phosphate <=> ADP-glucose. Reaction R00948 (glgC), as in step 3 of module M00854.
Step 2: ADP-glucose <=> Amylose. Reaction R02421 (glgA), as in step 4 of module M00854.
Step 3: Amylose <=> Starch. Reaction R02110 (glgB), as in step 5 of module M00854.
Step 4: Starch <=> Maltodextrin. Reaction R11261. No gene is listed for this step.
Step 5: Maltodextrin <=> 1-alpha-D-[(1->4)-alpha-D-Glucosyl](n-1)-alpha-D-glucopyranoside (R01824, EC 5.4.99.15). Catalysed by (1->4)-alpha-D-glucan 1-alpha-D-glucosylmutase: treY (N8A98_19635).
Step 6: 1-alpha-D-[(1->4)-alpha-D-Glucosyl](n-1)-alpha-D-glucopyranoside <=> alpha,alpha-Trehalose. 1-alpha-D-[(1->4)-alpha-D-Glucosyl](n-1)-alpha-D-glucopyranoside + H2O <=> alpha,alpha-Trehalose + Maltodextrin (R11256, EC 3.2.1.141). Catalysed by maltooligosyltrehalose trehalohydrolase: N8A98_12885, treZ (N8A98_19630).

Ornithine-ammonia cycle (module M00978, partly present):
Step 1: Ammonia <=> L-Glutamine. ATP + L-Glutamate + Ammonia <=> ADP + Orthophosphate + L-Glutamine (R00253, EC 6.3.1.2). Catalysed by glutamine synthetase: N8A98_05840, glnA (N8A98_20710).
Step 2: L-Glutamine <=> Carbamoyl phosphate. 2 ATP + L-Glutamine + HCO3- + H2O <=> 2 ADP + Orthophosphate + L-Glutamate + Carbamoyl phosphate (R00575, EC 6.3.5.5). Catalysed by carbamoyl-phosphate synthase large subunit: carB (N8A98_15335); carbamoyl-phosphate synthase small subunit: carA (N8A98_15425).
Step 3: Carbamoyl phosphate <=> L-Citrulline. Reaction R01398 (argF), as in step 1 of module M00844.
Step 4: L-Citrulline <=> N-(L-Arginino)succinate. Reaction R01954 (N8A98_09750), as in step 2 of module M00844.
Step 5: N-(L-Arginino)succinate <=> L-Arginine. Reaction R01086 (argH), as in step 3 of module M00844.
Step 6: L-Arginine <=> CO2 + Ammonia. Reaction R13308. No gene is listed for this step.
